Glucosinolate biosynthesis in Persephonella marina (strain DSM 14350 / EX-H1)
Subsystem of Path2Models BMID000000140410, a genome-scale metabolic model of Persephonella marina (strain DSM 14350 / EX-H1). It holds 4 reactions and 3 genes.
The model assigns no subsystems; reactions are grouped by the KEGG pathway of their KEGG reaction, so a group may be only a fragment of its pathway. Arrows are two-way because the pipeline did not curate directions.

1. L-methionine:2-oxo-acid aminotransferase, EC 2.6.1.-, 2.6.1.88
   4-methylthio-2-oxobutanoate + an L-amino acid <=> a 2-oxocarboxylate + L-methionine zwitterion  (intracellular)
   Genes: MetaCyc_GIZP_163_MONOMER

2. L-Valine:2-oxoglutarate aminotransferase, EC 2.6.1.42, 2.6.1.6
   3-methyl-2-oxobutanoate + L-glutamate <=> L-valine zwitterion + 2-oxoglutarate  (intracellular)
   Genes: PERMA_1229 or MetaCyc_GIZP_1228_MONOMER

3. L-Isoleucine:2-oxoglutarate aminotransferase, EC 2.6.1.42, 2.6.1.67
   2-oxoglutarate + L-isoleucine zwitterion <=> (S)-3-methyl-2-oxovalerate + L-glutamate  (intracellular)
   Genes: PERMA_1229 or MetaCyc_GIZP_1228_MONOMER

4. L-Leucine:2-oxoglutarate aminotransferase, EC 2.6.1.42, 2.6.1.6, 2.6.1.67
   4-methyl-2-oxopentanoate + L-glutamate <=> L-leucine zwitterion + 2-oxoglutarate  (intracellular)
   Genes: PERMA_1229 or MetaCyc_GIZP_1228_MONOMER